Pathway: Carbon metabolism - Helcococcus ovis
KEGG pathway hov01200
Organism: Helcococcus ovis (Prokaryotes > Bacteria > other Bacillota > Helcococcus)
The steps and any description are KEGG's general ones. This genome's genes are matched to them by orthology.
Class: Pathway map

Carbon metabolism is the most basic aspect of life. This map presents an overall view of central carbon metabolism, where the number of carbons is shown for each compound denoted by a circle, excluding a cofactor (CoA, CoM, THF, or THMPT) that is replaced by an asterisk. The map contains carbon utilization pathways of glycolysis (map00010), pentose phosphate pathway (map00030), and citrate cycle (map00020), and six known carbon fixation pathways (map00710 and map00720) as well as some pathways of methane metabolism (map00680). The six carbon fixation pathways are: (1) reductive pentose phosphate cycle (Calvin cycle) in plants and cyanobacteria that perform oxygenic photosynthesis, (2) reductive citrate cycle in photosynthetic green sulfur bacteria and some chemolithoautotrophs, (3) 3-hydroxypropionate bi-cycle in photosynthetic green nonsulfur bacteria, two variants of 4-hydroxybutyrate pathways in Crenarchaeota called (4) hydroxypropionate-hydroxybutyrate cycle and (5) dicarboxylate-hydroxybutyrate cycle, and (6) reductive acetyl-CoA pathway in methanogenic bacteria.

## Glycolysis (Embden-Meyerhof pathway), glucose => pyruvate (module M00001, complete in this genome)
1) alpha-D-Glucose => alpha-D-Glucose 6-phosphate. ATP + alpha-D-Glucose <=> ADP + alpha-D-Glucose 6-phosphate (R01786, EC 2.7.1.2). Catalysed by glucokinase: EQF90_002865, EQF90_005865.
2) alpha-D-Glucose 6-phosphate <=> D-Fructose 6-phosphate (R13199, EC 5.3.1.9). Catalysed by glucose-6-phosphate isomerase: EQF90_000975.
3) D-Fructose 6-phosphate => D-Fructose 1,6-bisphosphate. ATP + D-Fructose 6-phosphate <=> ADP + D-Fructose 1,6-bisphosphate (R00756, EC 2.7.1.11). Catalysed by 6-phosphofructokinase 1: pfkA (EQF90_001965); ATP-dependent phosphofructokinase / diphosphate-dependent phosphofructokinase: EQF90_005990.
4) D-Fructose 1,6-bisphosphate <=> Glycerone phosphate + D-Glyceraldehyde 3-phosphate (R01068, EC 4.1.2.13). Catalysed by fructose-bisphosphate aldolase, class II: fba (EQF90_001585).
5) Glycerone phosphate <=> D-Glyceraldehyde 3-phosphate. D-Glyceraldehyde 3-phosphate <=> Glycerone phosphate (R01015, EC 5.3.1.1). Catalysed by triosephosphate isomerase (TIM): tpiA (EQF90_005120), EQF90_005250.
6) D-Glyceraldehyde 3-phosphate <=> 3-Phospho-D-glyceroyl phosphate. D-Glyceraldehyde 3-phosphate + Orthophosphate + NAD+ <=> 3-Phospho-D-glyceroyl phosphate + NADH + H+ (R01061, EC 1.2.1.12). Catalysed by glyceraldehyde 3-phosphate dehydrogenase (phosphorylating): gap (EQF90_005110).
7) 3-Phospho-D-glyceroyl phosphate <=> 3-Phospho-D-glycerate. ATP + 3-Phospho-D-glycerate <=> ADP + 3-Phospho-D-glyceroyl phosphate (R01512, EC 2.7.2.3). Catalysed by phosphoglycerate kinase: EQF90_005125.
8) 3-Phospho-D-glycerate <=> 2-Phospho-D-glycerate. 2-Phospho-D-glycerate <=> 3-Phospho-D-glycerate (R01518, EC 5.4.2.11). Catalysed by 2,3-bisphosphoglycerate-dependent phosphoglycerate mutase: EQF90_003695, EQF90_003700, gpmA (EQF90_004310).
9) 2-Phospho-D-glycerate <=> Phosphoenolpyruvate. 2-Phospho-D-glycerate <=> Phosphoenolpyruvate + H2O (R00658, EC 4.2.1.11). Catalysed by enolase 1/2/3: eno (EQF90_005115).
10) Phosphoenolpyruvate => Pyruvate. ATP + Pyruvate <=> ADP + Phosphoenolpyruvate (R00200, EC 2.7.1.40). Catalysed by pyruvate kinase: pyk (EQF90_001970).

## Pentose phosphate pathway, non-oxidative phase, fructose-6P => ribose-5P (module M00007, complete in this genome)
1) D-Fructose 6-phosphate + D-Glyceraldehyde 3-phosphate <=> D-Erythrose 4-phosphate + D-Xylulose 5-phosphate (R01067, EC 2.2.1.1). Catalysed by transketolase: tkt (EQF90_002170), tkt (EQF90_008100).
2) D-Erythrose 4-phosphate + D-Fructose 6-phosphate <=> Sedoheptulose 7-phosphate + D-Glyceraldehyde 3-phosphate. Sedoheptulose 7-phosphate + D-Glyceraldehyde 3-phosphate <=> D-Erythrose 4-phosphate + D-Fructose 6-phosphate (R08575, EC 2.2.1.2). Catalysed by transaldolase: EQF90_001845, fsa (EQF90_002165), fsa (EQF90_008105).
3) Sedoheptulose 7-phosphate + D-Glyceraldehyde 3-phosphate <=> D-Ribose 5-phosphate + D-Xylulose 5-phosphate (R01641, EC 2.2.1.1). Catalysed by transketolase: tkt.
4) D-Xylulose 5-phosphate <=> D-Ribulose 5-phosphate. D-Ribulose 5-phosphate <=> D-Xylulose 5-phosphate (R01529, EC 5.1.3.1). Catalysed by ribulose-phosphate 3-epimerase: rpe (EQF90_003615).
5) D-Ribulose 5-phosphate <=> D-Ribose 5-phosphate. D-Ribose 5-phosphate <=> D-Ribulose 5-phosphate (R01056, EC 5.3.1.6). Catalysed by ribose 5-phosphate isomerase B: rpiB (EQF90_000155).

## Phosphate acetyltransferase-acetate kinase pathway, acetyl-CoA => acetate (module M00579, complete in this genome)
1) Acetyl-CoA <=> Acetyl phosphate. Acetyl-CoA + Orthophosphate <=> CoA + Acetyl phosphate (R00230, EC 2.3.1.8). Catalysed by phosphate acetyltransferase: pta (EQF90_008200).
2) Acetyl phosphate <=> Acetate. ATP + Acetate <=> ADP + Acetyl phosphate (R00315, EC 2.7.2.1). Catalysed by acetate kinase: EQF90_003385.

## Semi-phosphorylative Entner-Doudoroff pathway, gluconate => glycerate-3P (module M00308, partly present)
1) D-Gluconic acid => 2-Dehydro-3-deoxy-D-gluconate. Reaction R01538. No gene is listed for this step.
2) 2-Dehydro-3-deoxy-D-gluconate => 2-Dehydro-3-deoxy-6-phospho-D-gluconate. ATP + 2-Dehydro-3-deoxy-D-gluconate <=> ADP + 2-Dehydro-3-deoxy-6-phospho-D-gluconate (R01541, EC 2.7.1.45). Catalysed by 2-dehydro-3-deoxygluconokinase: EQF90_007630.
3) 2-Dehydro-3-deoxy-6-phospho-D-gluconate <=> D-Glyceraldehyde 3-phosphate + Pyruvate (R05605, EC 4.1.2.14). Catalysed by 2-dehydro-3-deoxyphosphogluconate aldolase / (4S)-4-hydroxy-2-oxoglutarate aldolase: eda (EQF90_007635).
4) D-Glyceraldehyde 3-phosphate <=> 3-Phospho-D-glyceroyl phosphate. Reaction R01061 (gap), as in step 6 of module M00001.
5) 3-Phospho-D-glyceroyl phosphate <=> 3-Phospho-D-glycerate. Reaction R01512 (EQF90_005125), as in step 7 of module M00001.

## Further reactions
* Acetoacetyl-CoA <=> Acetyl-CoA. 2 Acetyl-CoA <=> CoA + Acetoacetyl-CoA (R00238, EC 2.3.1.9). Catalysed by acetyl-CoA C-acetyltransferase: EQF90_008150.
* D-Erythrose 4-phosphate + Glycerone phosphate => Sedoheptulose 1,7-bisphosphate. Sedoheptulose 1,7-bisphosphate <=> Glycerone phosphate + D-Erythrose 4-phosphate (R01829, EC 4.1.2.13). Catalysed by fructose-bisphosphate aldolase, class II: fba.
* Pyruvate => Phosphoenolpyruvate. ATP + Pyruvate + Orthophosphate <=> AMP + Phosphoenolpyruvate + Diphosphate (R00206, EC 2.7.9.1). Catalysed by pyruvate, orthophosphate dikinase: ppdK (EQF90_002420).
* Glycine => L-Serine. 5,10-Methylenetetrahydrofolate + Glycine + H2O <=> Tetrahydrofolate + L-Serine (R00945, EC 2.1.2.1). Catalysed by glycine hydroxymethyltransferase: EQF90_003805.
* Glycine => Ammonia. Glycine + Tetrahydrofolate + NAD+ <=> 5,10-Methylenetetrahydrofolate + Ammonia + CO2 + NADH + H+ (R01221, EC 1.4.1.27). Catalysed by dihydrolipoyl dehydrogenase: lpdA (EQF90_007560).
* D-Glycerate => 2-Phospho-D-glycerate. D-Glycerate + ATP <=> 2-Phospho-D-glycerate + ADP (R08572, EC 2.7.1.165). Catalysed by glycerate 2-kinase: EQF90_008025.
* Formate + Tetrahydrofolate => 10-Formyltetrahydrofolate. Tetrahydrofolate + Formate + ATP <=> ADP + Orthophosphate + 10-Formyltetrahydrofolate (R00943, EC 6.3.4.3). Catalysed by formate--tetrahydrofolate ligase: EQF90_002590.
* 10-Formyltetrahydrofolate => 5,10-Methenyltetrahydrofolate. 5,10-Methenyltetrahydrofolate + H2O <=> 10-Formyltetrahydrofolate + H+ (R01655, EC 3.5.4.9). Catalysed by methylenetetrahydrofolate dehydrogenase (NADP+) / methenyltetrahydrofolate cyclohydrolase: EQF90_002390; methenyltetrahydrofolate cyclohydrolase: EQF90_003020.
* 5,10-Methenyltetrahydrofolate => 5,10-Methylenetetrahydrofolate. 5,10-Methylenetetrahydrofolate + NADP+ <=> 5,10-Methenyltetrahydrofolate + NADPH (R01220, EC 1.5.1.5). Catalysed by methylenetetrahydrofolate dehydrogenase (NADP+) / methenyltetrahydrofolate cyclohydrolase: EQF90_002390.
* Dihydrolipoylprotein => Lipoylprotein. Dihydrolipoylprotein + NAD+ <=> Lipoylprotein + NADH + H+ (R03815, EC 1.8.1.4). Catalysed by dihydrolipoyl dehydrogenase: lpdA.
* D-Ribose 5-phosphate <=> 5-Phospho-alpha-D-ribose 1-diphosphate. ATP + D-Ribose 5-phosphate <=> AMP + 5-Phospho-alpha-D-ribose 1-diphosphate (R01049, EC 2.7.6.1). Catalysed by ribose-phosphate pyrophosphokinase: EQF90_002490.
* Pyruvate => Acetyl-CoA. Pyruvate + CoA + NAD+ <=> Acetyl-CoA + CO2 + NADH + H+ (R00209, EC 1.2.1.104). Catalysed by pyruvate dehydrogenase E1 component subunit alpha: EQF90_007575; pyruvate dehydrogenase E1 component subunit beta: EQF90_007570; dihydrolipoyl dehydrogenase: lpdA; pyruvate dehydrogenase E2 component (dihydrolipoyllysine-residue acetyltransferase): EQF90_007565.
* 2-Oxoglutarate => Succinyl-CoA. 2-Oxoglutarate + CoA + NAD+ <=> Succinyl-CoA + CO2 + NADH + H+ (R08549, EC 1.2.1.105). Catalysed by dihydrolipoyl dehydrogenase: lpdA.
* alpha-D-Glucose 6-phosphate <=> beta-D-Fructose 6-phosphate (R02740, EC 5.3.1.9). Catalysed by glucose-6-phosphate isomerase: EQF90_000975.

## Modules complete in this genome
* Glycolysis, core module involving three-carbon compounds (M00002)
* PRPP biosynthesis, ribose-5P => PRPP (M00005)
* Glycolysis (Embden-Meyerhof pathway), glucose => pyruvate (M00001)
* Pentose phosphate pathway, non-oxidative phase, fructose-6P => ribose-5P (M00007)
* Phosphate acetyltransferase-acetate kinase pathway, acetyl-CoA => acetate (M00579)
* Pyruvate oxidation, pyruvate => acetyl-CoA (M00307)
